Pathway: Riboflavin metabolism - Xanthomonas sp. CPBF 426
KEGG pathway xaz00740
Organism: Xanthomonas sp. CPBF 426 (Prokaryotes > Bacteria > other Gammaproteobacteria > Xanthomonas)
Projected from a reference pathway through KEGG orthologs, so not all of it need apply to this organism.
Only part of this genome's gene assignments is listed here.
Class: Metabolism > Metabolism of cofactors and vitamins

Riboflavin biosynthesis, plants and bacteria, GTP => riboflavin/FMN/FAD (module M00125, complete in this genome):
1) GTP => 2,5-Diamino-6-(5-phospho-D-ribosylamino)pyrimidin-4(3H)-one. GTP + 4 H2O <=> Formate + 2,5-Diamino-6-(5-phospho-D-ribosylamino)pyrimidin-4(3H)-one + 2 Orthophosphate (R00425, EC 3.5.4.25). Catalysed by GTP cyclohydrolase II: ribA (XSP_003644); 3,4-dihydroxy 2-butanone 4-phosphate synthase / GTP cyclohydrolase II: ribB (XSP_003255).
2) 2,5-Diamino-6-(5-phospho-D-ribosylamino)pyrimidin-4(3H)-one => 5-Amino-6-(5'-phosphoribosylamino)uracil. 2,5-Diamino-6-(5-phospho-D-ribosylamino)pyrimidin-4(3H)-one + H2O <=> 5-Amino-6-(5'-phosphoribosylamino)uracil + Ammonia (R03459, EC 3.5.4.26). Catalysed by diaminohydroxyphosphoribosylaminopyrimidine deaminase / 5-amino-6-(5-phosphoribosylamino)uracil reductase: ribD (XSP_003258).
3) 5-Amino-6-(5'-phosphoribosylamino)uracil => 5-Amino-6-(5'-phospho-D-ribitylamino)uracil. 5-Amino-6-(5'-phospho-D-ribitylamino)uracil + NADP+ <=> 5-Amino-6-(5'-phosphoribosylamino)uracil + NADPH + H+ (R03458, EC 1.1.1.193). Catalysed by diaminohydroxyphosphoribosylaminopyrimidine deaminase / 5-amino-6-(5-phosphoribosylamino)uracil reductase: ribD.
4) 5-Amino-6-(5'-phospho-D-ribitylamino)uracil => 5-Amino-6-(1-D-ribitylamino)uracil. 5-Amino-6-(5'-phospho-D-ribitylamino)uracil + H2O <=> 5-Amino-6-(1-D-ribitylamino)uracil + Orthophosphate (R07280, EC 3.1.3.104). Catalysed by FMN hydrolase / 5-amino-6-(5-phospho-D-ribitylamino)uracil phosphatase: XSP_003799.
5) New starting compound: D-Ribulose 5-phosphate => L-3,4-Dihydroxybutan-2-one 4-phosphate. D-Ribulose 5-phosphate <=> L-3,4-Dihydroxybutan-2-one 4-phosphate + Formate (R07281, EC 4.1.99.12). Catalysed by 3,4-dihydroxy 2-butanone 4-phosphate synthase / GTP cyclohydrolase II: ribB.
6) 5-Amino-6-(1-D-ribitylamino)uracil + L-3,4-Dihydroxybutan-2-one 4-phosphate => 6,7-Dimethyl-8-(D-ribityl)lumazine. Reaction R04457.
7) 6,7-Dimethyl-8-(D-ribityl)lumazine => Riboflavin. Reaction R00066.
8) Riboflavin => FMN. Reaction R00549.
9) FMN => FAD. Reaction R00161.

Further reactions:
FMN => Riboflavin. FMN + H2O <=> Riboflavin + Orthophosphate (R00548, EC 3.1.3.102). Catalysed by FMN hydrolase / 5-amino-6-(5-phospho-D-ribitylamino)uracil phosphatase: XSP_003799.
FMN => Reduced FMN. Reduced FMN + NADP+ <=> FMN + NADPH + H+ (R05706, EC 1.5.1.38). Catalysed by FMN reductase: msuE (XSP_000339).

Modules complete in this genome:
Riboflavin biosynthesis, plants and bacteria, GTP => riboflavin/FMN/FAD (M00125)
